A KEGG organism pathway
Organism: Campylobacter jejuni 32488 (Prokaryotes > Bacteria > Campylobacterota > Campylobacter)
Derived from the reference map by orthology, which does not show that the pathway is active here.

[Reaction sequence 1 (genes listed for only part of it)]
1. CO2 + D-Ribulose 1,5-bisphosphate => 3-Phospho-D-glycerate. Reaction R00024. No gene is listed for this step.
2. 3-Phospho-D-glycerate => 3-Phospho-D-glyceroyl phosphate. ATP + 3-Phospho-D-glycerate <=> ADP + 3-Phospho-D-glyceroyl phosphate (R01512, EC 2.7.2.3). Catalysed by phosphoglycerate kinase: pgk (M635_02685).
3. 3-Phospho-D-glyceroyl phosphate => D-Glyceraldehyde 3-phosphate. D-Glyceraldehyde 3-phosphate + Orthophosphate + NAD+ <=> 3-Phospho-D-glyceroyl phosphate + NADH + H+ (R01061, EC 1.2.1.12). Catalysed by glyceraldehyde 3-phosphate dehydrogenase (phosphorylating): M635_02690.
4. D-Glyceraldehyde 3-phosphate <=> Glycerone phosphate (R01015, EC 5.3.1.1). Catalysed by triosephosphate isomerase (TIM): M635_02680.
5. D-Glyceraldehyde 3-phosphate + Glycerone phosphate => D-Fructose 1,6-bisphosphate. D-Fructose 1,6-bisphosphate <=> Glycerone phosphate + D-Glyceraldehyde 3-phosphate (R01068, EC 4.1.2.13). Catalysed by fructose-bisphosphate aldolase, class II: M635_07350.
6. D-Fructose 1,6-bisphosphate => D-Fructose 6-phosphate. D-Fructose 1,6-bisphosphate + H2O <=> D-Fructose 6-phosphate + Orthophosphate (R00762, EC 3.1.3.11). Catalysed by fructose-1,6-bisphosphatase I: M635_08485.
7. D-Fructose 6-phosphate + D-Glyceraldehyde 3-phosphate <=> D-Erythrose 4-phosphate + D-Xylulose 5-phosphate (R01067, EC 2.2.1.1). Catalysed by transketolase: M635_03915.
8. D-Erythrose 4-phosphate + Glycerone phosphate => Sedoheptulose 1,7-bisphosphate. Sedoheptulose 1,7-bisphosphate <=> Glycerone phosphate + D-Erythrose 4-phosphate (R01829, EC 4.1.2.13). Catalysed by fructose-bisphosphate aldolase, class II: M635_07350.
9. From the product of step 7: D-Erythrose 4-phosphate + D-Fructose 6-phosphate => Sedoheptulose 7-phosphate + D-Glyceraldehyde 3-phosphate. Sedoheptulose 7-phosphate + D-Glyceraldehyde 3-phosphate <=> D-Erythrose 4-phosphate + D-Fructose 6-phosphate (R08575, EC 2.2.1.2). Catalysed by transaldolase: M635_05680.
10. From the product of step 8: Sedoheptulose 1,7-bisphosphate => Sedoheptulose 7-phosphate. Reaction R01845. No gene is listed for this step.
11. Sedoheptulose 7-phosphate + D-Glyceraldehyde 3-phosphate <=> D-Ribose 5-phosphate + D-Xylulose 5-phosphate (R01641, EC 2.2.1.1). Catalysed by transketolase: M635_03915.
12. D-Ribose 5-phosphate <=> D-Ribulose 5-phosphate (R01056, EC 5.3.1.6). Catalysed by ribose 5-phosphate isomerase B: M635_00085.
13. From the product of step 11: D-Xylulose 5-phosphate => D-Ribulose 5-phosphate. D-Ribulose 5-phosphate <=> D-Xylulose 5-phosphate (R01529, EC 5.1.3.1). Catalysed by ribulose-phosphate 3-epimerase: M635_06590.
14. D-Ribulose 5-phosphate => D-Ribulose 1,5-bisphosphate. Reaction R01523. No gene is listed for this step.

[Further reactions]
Oxaloacetate => (S)-Malate. (S)-Malate + NAD+ <=> Oxaloacetate + NADH + H+ (R00342, EC 1.1.1.37). Catalysed by malate dehydrogenase: M635_07005.
Oxaloacetate => Phosphoenolpyruvate. ATP + Oxaloacetate <=> ADP + Phosphoenolpyruvate + CO2 (R00341, EC 4.1.1.49). Catalysed by phosphoenolpyruvate carboxykinase (ATP): M635_00120.
(S)-Malate <=> Pyruvate + CO2. (S)-Malate + NADP+ <=> Pyruvate + CO2 + NADPH + H+ (R00216, EC 1.1.1.40). Catalysed by malate dehydrogenase (oxaloacetate-decarboxylating)(NADP+): M635_02130.

The pathway described above: Carbon fixation in photosynthetic organisms - Campylobacter jejuni 32488
KEGG pathway cjz00710
Class: Metabolism > Energy metabolism
